Intracellular demand in an organism or community that the file does not name
Subsystem of bg11-EX_photon_e:127.48-control_30Context_Model (extrevaro/e-merlin), a genome-scale metabolic model of an organism or community that the file does not name. It holds 1 reaction.
The model file names no subsystems; reactions are grouped by the subsystem or pathway that their identifiers have in BiGG, VMH, KEGG or MetaCyc, so a group may be only a fragment of its pathway.

Boundary reactions, cytosol, leaves the system: 5-Methylthio-5-deoxy-D-ribulose 1-phosphate.